# Propanoate metabolism - Rickettsia rickettsii Hlp#2
KEGG pathway rrp00640
Organism: Rickettsia rickettsii Hlp#2 (Prokaryotes > Bacteria > Alphaproteobacteria > Rickettsia)
Derived from the reference map by orthology, which does not show that the pathway is active here.
Class: Metabolism > Carbohydrate metabolism

Reactions
- Propanoyl-CoA => (S)-Methylmalonyl-CoA. ATP + Propanoyl-CoA + HCO3- <=> ADP + Orthophosphate + (S)-Methylmalonyl-CoA (R01859, EC 6.4.1.3). Catalysed by propionyl-CoA carboxylase alpha subunit: RPK_05245; propionyl-CoA carboxylase beta subunit: RPK_05250.
- (Z)-But-2-ene-1,2,3-tricarboxylate <=> (2S,3R)-3-Hydroxybutane-1,2,3-tricarboxylate. (2S,3R)-3-Hydroxybutane-1,2,3-tricarboxylate <=> (Z)-But-2-ene-1,2,3-tricarboxylate + H2O (R04425, EC 4.2.1.99). Catalysed by aconitate hydratase A / 2-methylisocitrate dehydratase: RPK_06720.
- Enzyme N6-(dihydrolipoyl)lysine => Enzyme N6-(lipoyl)lysine. Enzyme N6-(dihydrolipoyl)lysine + NAD+ <=> Enzyme N6-(lipoyl)lysine + NADH + H+ (R07618, EC 1.8.1.4). Catalysed by dihydrolipoyl dehydrogenase: RPK_02220, RPK_06750.
- Succinate <=> Succinyl-CoA. ATP + Succinate + CoA <=> ADP + Orthophosphate + Succinyl-CoA (R00405, EC 6.2.1.5). Catalysed by succinyl-CoA synthetase alpha subunit: RPK_03140; succinyl-CoA synthetase beta subunit: sucC (RPK_03135).
